Glycolysis / Gluconeogenesis in an organism or community that the file does not name
Subsystem of Ruminiclostridium_6 (cgj-tang/MAMBO_MCMC_run), a genome-scale metabolic model of an organism or community that the file does not name. It holds 14 reactions and 19 genes.
The model file names no subsystems; reactions are grouped by the subsystem or pathway that their identifiers have in BiGG, VMH, KEGG or MetaCyc, so a group may be only a fragment of its pathway.

1. 2-Phospho-D-glycerate hydro-lyase (rxn00459_c0), EC 4.2.1.11
   2-Phospho-D-glycerate ⇌ H2O + Phosphoenolpyruvate  (cytosol_0)
   Genes: kb|g.2148.peg.2411

2. ATP:pyruvate O2-phosphotransferase (rxn00148_c0), EC 2.7.1.40
   ATP + Pyruvate ⇌ ADP + Phosphoenolpyruvate  (cytosol_0)
   Genes: kb|g.2148.peg.1887

3. (S)-Lactate:NAD+ oxidoreductase (rxn00499_c0), EC 1.1.1.27
   NAD + L-Lactate ⇌ NADH + Pyruvate + H+  (cytosol_0)
   Genes: (kb|g.2148.peg.436) or (kb|g.2148.peg.1467)

4. pyruvate:thiamin diphosphate acetaldehydetransferase (rxn00011_c0), EC 1.2.4.1, 2.2.1.6, 4.1.1.1
   Pyruvate + TPP + H+ → CO2 + 2-Hydroxyethyl-ThPP  (cytosol_0)
   Genes: ((kb|g.2148.peg.699) or (kb|g.2148.peg.248)) and ((kb|g.2148.peg.332) or (kb|g.2148.peg.115))

5. GTP:oxaloacetate carboxy-lyase (transphosphorylating) (rxn00305_c0), EC 4.1.1.32
   Oxaloacetate + GTP + H+ → CO2 + GDP + Phosphoenolpyruvate  (cytosol_0)
   Genes: kb|g.2148.peg.171

6. D-Glyceraldehyde-3-phosphate:NAD+ oxidoreductase(phosphorylating) (rxn00781_c0), EC 1.2.1.12, 1.2.1.59
   NAD + Phosphate + Glyceraldehyde3-phosphate ⇌ NADH + 1,3-Bisphospho-D-glycerate  (cytosol_0)
   Genes: kb|g.2148.peg.2527

7. ATP:3-phospho-D-glycerate 1-phosphotransferase (rxn01100_c0), EC 2.7.2.3
   ATP + H+ + 3-Phosphoglycerate ⇌ ADP + 1,3-Bisphospho-D-glycerate  (cytosol_0)
   Genes: kb|g.2148.peg.2013

8. ATP:D-glucose 6-phosphotransferase (rxn01169_c0), EC 2.7.1.1, 2.7.1.2
   ATP + beta-D-Glucose ⇌ ADP + beta-D-Glucose 6-phosphate  (cytosol_0)
   Genes: kb|g.2148.peg.350

9. beta-D-Glucose 6-phosphate ketol-isomerase (rxn02380_c0), EC 5.3.1.9
   beta-D-Glucose 6-phosphate ⇌ D-fructose-6-phosphate  (cytosol_0)
   Genes: kb|g.2148.peg.946

10. alpha-D-Glucose 6-phosphate ketol-isomerase (rxn01977_c0), EC 5.1.3.15, 5.3.1.9
   D-glucose-6-phosphate ⇌ beta-D-Glucose 6-phosphate  (cytosol_0)
   Genes: kb|g.2148.peg.946

11. Ethanol:NAD+ oxidoreductase (rxn00543_c0), EC 1.1.1.1, 1.1.1.71
   NAD + Ethanol ⇌ NADH + H+ + Acetaldehyde  (cytosol_0)
   Genes: (kb|g.2148.peg.1988) or (kb|g.2148.peg.2210) or (kb|g.2148.peg.1313)

12. D-glyceraldehyde 3-phosphate:NADP+ oxidoreductase (rxn00779_c0), EC 1.2.1.9
   H2O + NADP + Glyceraldehyde3-phosphate → NADPH + 2 H+ + 3-Phosphoglycerate  (cytosol_0)
   Genes: kb|g.2148.peg.1694

13. 2-Phospho-D-glycerate 2,3-phosphomutase (rxn01106_c0), EC 5.4.2.1, 5.4.2.11, 5.4.2.12
   2-Phospho-D-glycerate ⇌ 3-Phosphoglycerate  (cytosol_0)
   Genes: kb|g.2148.peg.2430

14. D-Glyceraldehyde-3-phosphate ketol-isomerase (rxn00747_c0), EC 5.3.1.1
   Glyceraldehyde3-phosphate ⇌ Glycerone-phosphate  (cytosol_0)
   Genes: kb|g.2148.peg.2375